Phenylalanine metabolism in Salmonella enterica subsp enterica serovar Newport str SL317
Subsystem of AGORA2 Salmonella enterica subsp enterica serovar Newport str SL317, a genome-scale metabolic model of Salmonella enterica subsp enterica serovar Newport str SL317, version 2.01. It holds 21 reactions and 33 genes.

1. 3-deoxy-D-arabino-heptulosonate 7-phosphate synthetase (DDPA), EC 4.1.2.15
   D-Erythrose 4-phosphate + H2O + Phosphoenolpyruvate -> 2-Dehydro-3-deoxy-D-arabino-heptonate 7-phosphate + phosphate  (cytosol)
   Genes: (SNSL317_RS14865 or SNSL317_RS30090 or SNSL317_RS11305) and unknown genes

2. 3-dehydroquinate synthase (DHQS), EC 4.2.3.4
   2-Dehydro-3-deoxy-D-arabino-heptonate 7-phosphate -> 3-Dehydroquinate + phosphate  (cytosol)
   Genes: SNSL317_RS19095 or WP_000439824.1

3. 3-dehydroquinate dehydratase, irreversible (DHQTi), EC 4.2.1.10
   3-Dehydroquinate -> 3-Dehydroshikimate + H2O  (cytosol)
   Genes: SNSL317_RS11250

4. shikimate dehydrogenase (SHK3Dr), EC 1.1.1.25
   3-Dehydroshikimate + H+ + NADPH <-> NADP+ + Shikimate  (cytosol)
   Genes: SNSL317_RS29870 or SNSL317_RS11245 or WP_000166709.1 or SNSL317_RS17375 or WP_000451200.1 or WP_000383488.1

5. shikimate:NAD+ 3-oxidoreductase (SHK3OR)
   NAD+ + Shikimate <-> 3-Dehydroshikimate + H+ + NADH  (cytosol)
   Genes: WP_000383488.1

6. shikimate kinase (SHKK), EC 2.7.1.71
   ATP + Shikimate -> ADP + H+ + Shikimate 5-phosphate  (cytosol)
   Genes: 454168.5.2422_1.peg or 454168.5.2423_1.peg or 454168.5.2620_3.peg

7. 3-phosphoshikimate 1-carboxyvinyltransferase (PSCVT), EC 2.5.1.19
   Phosphoenolpyruvate + Shikimate 5-phosphate <-> 5-O-(1-Carboxyvinyl)-3-phosphoshikimate + phosphate  (cytosol)
   Genes: 454168.5.3567_6.peg

8. chorismate synthase (CHORS), EC 4.2.3.5
   5-O-(1-Carboxyvinyl)-3-phosphoshikimate -> chorismate + phosphate  (cytosol)
   Genes: 454168.5.2990.peg

9. chorismate mutase (CHORM), EC 5.4.99.5
   chorismate -> Prephenate  (cytosol)
   Genes: 454168.5.1483_10_23.peg or 454168.5.1485_10_13.peg

10. L-arogenate aminotransferase (LAGAT)
   L-Arogenate + 2-Oxoglutarate <-> L-glutamate + Prephenate  (cytosol)
   Genes: SNSL317_RS12590 or WP_000581214.1

11. 3,4-Dihydroxy-L-phenylalanine:2-oxoglutarate aminotransferase (DHPHEOGAT)
   2 L-dopa + 2 2-Oxoglutarate <-> 2 3-(4-hydroxyphenyl)pyruvate + 2 L-glutamate + O2  (cytosol)
   Genes: WP_000079592.1

12. Phenylalanine Transaminase (PHETA1), EC 2.6.1.1, 2.6.1.42, 2.6.1.5, 2.6.1.57, 2.6.1.58, 2.6.1.9
   2-Oxoglutarate + L-phenylalanine <-> L-glutamate + keto-phenylpyruvate  (cytosol)
   Genes: 454168.5.1409_21.peg or 454168.5.3314_20.peg or 454168.5.3587_16_21.peg or 454168.5.3587_16_21.peg or 454168.5.3880_16.peg or 454168.5.492_21.peg

13. L-arogenate:2-oxoglutarate aminotransferase (LARGNAT), EC 2.6.1.57
   L-Arogenate + Oxaloacetate <-> L-aspartate + Prephenate  (cytosol)
   Genes: 454168.5.1409_21.peg or 454168.5.3314_20.peg or 454168.5.3587_16_21.peg or 454168.5.3587_16_21.peg or 454168.5.3880_16.peg or 454168.5.492_21.peg

14. prephenate dehydratase (PPNDH), EC 4.2.1.51
   H+ + Prephenate -> CO2 + H2O + keto-phenylpyruvate  (cytosol)
   Genes: 454168.5.1485_10_13.peg

15. L-quinate:NADP+ 3-oxidoreductase (QUI3OR)
   NADP+ + Quinate <-> 3-Dehydroquinate + H+ + NADPH  (cytosol)
   Genes: WP_000383488.1

16. Quinate:NAD+ 5-oxidoreductase (QUI5OR)
   NAD+ + Quinate <-> 3-Dehydroquinate + H+ + NADH  (cytosol)
   Genes: WP_000383488.1

17. 2-hydroxy-6-ketonona-2,4-dienedioic acid hydrolase (HKNDDH), EC 3.7.1.-
   H2O + 2-Hydroxy-6-oxonona-2,4-diene-1,9-dioate -> H+ + 2-Oxopent-4-enoate + Succinate  (cytosol)
   Genes: SNSL317_RS23295

18. 2-hydroxy-6-ketononotrienedioate hydrolase (HKNTDH), EC 3.7.1.14
   H2O + 2-hydroxy-6-ketononatrienedioate -> Fumarate + H+ + 2-Oxopent-4-enoate  (cytosol)
   Genes: SNSL317_RS23295

19. L-Phenylalanine Carboxy-Lyase (PHYCBOXL), EC 4.1.1.28, 4.1.1.53
   H+ + L-phenylalanine -> CO2 + 2-phenylethanamine  (cytosol)
   Genes: WP_001005548.1 or SNSL317_RS27620

20. Phenethylamine Oxidase (PEAMNO), EC 1.4.3.21, 1.4.3.4, 1.4.3.6
   H2O + O2 + 2-phenylethanamine -> Hydrogen peroxide + Ammonium + phenylacetaldehyde  (cytosol)
   Genes: WP_001094307.1

21. L-Phenylalanine ammonia-lyase (PhAL)
   L-phenylalanine <-> trans-Cinnamate + Ammonium  (cytosol)
   Genes: SNSL317_RS23510 or WP_001095242.1